One subsystem of E3R11 (sirno/niche_expansion_data), a genome-scale metabolic model of an organism or community that the file does not name: 13 reactions and 26 genes.
The model file names no subsystems; reactions are grouped by the subsystem or pathway that their identifiers have in BiGG, VMH, KEGG or MetaCyc, so a group may be only a fragment of its pathway.

1. Alanyl aminopeptidase (cys-gly), EC 3.4.13.18
   Cys-Gly + H2O -> L-Cysteine + Glycine  (cytosol)
   Genes: SEED_fig_6666666_304704_peg_103 or SEED_fig_6666666_304704_peg_1389 or SEED_fig_6666666_304704_peg_1662 or SEED_fig_6666666_304704_peg_3111 or SEED_fig_6666666_304704_peg_96

2. Cysteine synthase  Thiosulfate, EC 2.5.1.47, 2.5.1.49, 4.2.99.8
   O-Acetyl-L-serine + Reduced thioredoxin + Thiosulfate <-> Acetate + L-Cysteine + H+ + Sulfite + Oxidized thioredoxin  (cytosol)

3. Cysteine Desulfhydrase, EC 4.4.1.8
   L-Cysteine + H2O -> Hydrogen sulfide + Ammonium + Pyruvate  (cytosol)
   Genes: SEED_fig_6666666_304704_peg_809

4. Cysteine synthase, EC 2.5.1.65
   O-Acetyl-L-serine + Hydrogen sulfide -> Acetate + L-Cysteine + H+  (cytosol)
   Genes: SEED_fig_6666666_304704_peg_273 or SEED_fig_6666666_304704_peg_2808 or SEED_fig_6666666_304704_peg_3454

5. Cysteine desulfurase
   L-Cysteine -> L-Alanine + Sulfur  (cytosol)
   Genes: SEED_fig_6666666_304704_peg_96

6. Sulfite reductase  NADPH2, EC 1.8.1.2
   5 H+ + 3 NADPH + Sulfite -> 3 H2O + Hydrogen sulfide + 3 NADP+  (cytosol)
   Genes: SEED_fig_6666666_304704_peg_1111 or (SEED_fig_6666666_304704_peg_1337 and SEED_fig_6666666_304704_peg_1338)

7. Sulfate adenyltransferase, EC 2.7.7.4
   ATP + GTP + H2O + Sulfate -> Adenosine 5'-phosphosulfate + GDP + Phosphate + Diphosphate  (cytosol)
   Genes: SEED_fig_6666666_304704_peg_1873 or (SEED_fig_6666666_304704_peg_1317 and SEED_fig_6666666_304704_peg_1318)

8. Adenylyl-sulfate kinase, EC 2.7.1.25
   Adenosine 5'-phosphosulfate + ATP -> ADP + H+ + 3'-Phosphoadenylyl sulfate  (cytosol)
   Genes: SEED_fig_6666666_304704_peg_1320 or SEED_fig_6666666_304704_peg_1994

9. Phosphoadenylyl-sulfate reductase (thioredoxin), EC 1.8.4.8
   3'-Phosphoadenylyl sulfate + Reduced thioredoxin -> 2 H+ + Adenosine 3',5'-bisphosphate + Sulfite + Oxidized thioredoxin  (cytosol)
   Genes: SEED_fig_6666666_304704_peg_1339 or SEED_fig_6666666_304704_peg_1839 or SEED_fig_6666666_304704_peg_2304 or (SEED_fig_6666666_304704_peg_1339 and SEED_fig_6666666_304704_peg_1839) or (SEED_fig_6666666_304704_peg_1339 and SEED_fig_6666666_304704_peg_2304)

10. 3',5'-bisphosphate nucleotidase, EC 3.1.3.7
   H2O + Adenosine 3',5'-bisphosphate -> AMP + Phosphate  (cytosol)
   Genes: SEED_fig_6666666_304704_peg_1909

11. Phosphoadenylyl-sulfate reductase (glutaredoxin), EC 1.8.4.8
   Glutaredoxin (reduced) + 3'-Phosphoadenylyl sulfate -> Glutaredoxin (oxidized) + 2 H+ + Adenosine 3',5'-bisphosphate + Sulfite  (cytosol)
   Genes: SEED_fig_6666666_304704_peg_1037 or SEED_fig_6666666_304704_peg_1339 or SEED_fig_6666666_304704_peg_2956 or SEED_fig_6666666_304704_peg_3691 or (SEED_fig_6666666_304704_peg_1037 and SEED_fig_6666666_304704_peg_1339) or (SEED_fig_6666666_304704_peg_1339 and SEED_fig_6666666_304704_peg_2956) or (SEED_fig_6666666_304704_peg_1339 and SEED_fig_6666666_304704_peg_3691)

12. Serine O-acetyltransferase, EC 2.3.1.30
   Acetyl-CoA + L-Serine <-> O-Acetyl-L-serine + CoA  (cytosol)
   Genes: SEED_fig_6666666_304704_peg_2037

13. O-acetyl-L-serine sulfhydrylase, EC 2.5.1.47
   O-Acetyl-L-serine + Thiosulfate -> Acetate + S-Sulfo-L-cysteine  (cytosol)
   Genes: SEED_fig_6666666_304704_peg_843

Subsystem: Cysteine Metabolism